One subsystem of Cecum.out.p_ctg.gfa.seq.fa.len.linear.fa.bin.510 (ParkinsonLab/ChickenGIT_modeling), a genome-scale metabolic model of an organism or community that the file does not name: 17 reactions and 2 genes.

1. Ethanol:NAD+ oxidoreductase, EC 1.1.1.1
   NAD + Ethanol <=> H+ + Acetaldehyde + NADH  (cytosol)
   Genes: sequence_1_819017_816462
   KEGG R00754; MetaNetX MNXR95725

2. Glycerol:NAD+ oxidoreductase, EC 1.1.1.1
   NAD + Glycerol <=> H+ + NADH + D-Glyceraldehyde  (cytosol)
   Genes: sequence_1_819017_816462
   KEGG R01036; MetaNetX MNXR95709

3. Retinol:NAD+ oxidoreductase, EC 1.1.1.1
   NAD + Retinol <=> H+ + NADH + Retinal  (cytosol)
   Genes: sequence_1_819017_816462
   KEGG R02124; MetaNetX MNXR103439

4. Propane-1,3-diol:NAD+ 1-oxidoreductase, EC 1.1.1.1
   H+ + NADH + Propanal <=> NAD + Optal  (cytosol)
   Genes: sequence_1_124578_123424 or sequence_1_819017_816462
   KEGG R02377; MetaNetX MNXR95727

5. Phenylethylalcohol:NAD+ oxidoreductase, EC 1.1.1.1
   NAD + 2-phenylethanol <=> H+ + NADH + alpha-Tolualdehyde  (cytosol)
   Genes: sequence_1_819017_816462
   KEGG R02611; MetaNetX MNXR95722

6. 4-Hydroxyphenylethanol:NAD+ oxidoreductase, EC 1.1.1.1
   NAD + Tyrosol <=> H+ + NADH + 4-Hydroxyphenylacetaldehyde  (cytosol)
   Genes: sequence_1_819017_816462
   KEGG R04304; MetaNetX MNXR108795

7. rxn03282, EC 1.1.1.1
   NAD + 5beta-Cholestane-3alpha,7alpha,26-triol <=> H+ + NADH + 3alpha,7alpha-Dihydroxy-5beta-cholestan-26-al  (cytosol)
   Genes: sequence_1_819017_816462
   KEGG R04805; MetaNetX MNXR109129

8. 3,4-Dihydroxyphenylethyleneglycol:NAD+ oxidoreductase, EC 1.1.1.1
   NAD + 3,4-Dihydroxyphenylethyleneglycol <=> H+ + NADH + 3,4-Dihydroxymandelaldehyde  (cytosol)
   Genes: sequence_1_819017_816462
   KEGG R04880; MetaNetX MNXR94833

9. 3-Methylbutanol:NAD(P) oxidoreductase, EC 1.1.1.1
   NAD + Isoamyl alcohol <=> H+ + NADH + 3-Methylbutanal  (cytosol)
   Genes: sequence_1_819017_816462
   MetaNetX MNXR95720

10. 1-hydroxymethylnaphthalene:NAD+ oxidoreductase, EC 1.1.1.1
   NAD + 1-Naphthalenemethanol <=> H+ + NADH + 1-Naphthaldehyde  (cytosol)
   Genes: sequence_1_819017_816462
   KEGG R06917; MetaNetX MNXR110642

11. (2-naphthyl)methanol:NAD+ oxidoreductase, EC 1.1.1.1
   NAD + (2-Naphthyl)methanol <=> H+ + NADH + 2-Naphthaldehyde  (cytosol)
   Genes: sequence_1_819017_816462
   KEGG R06927; MetaNetX MNXR110652

12. Trichloroethanol:NAD+ oxidoreductase, EC 1.1.1.1
   H+ + NADH + Chloral hydrate => H2O + NAD + Trichloroethanol  (cytosol)
   Genes: sequence_1_819017_816462
   KEGG R07105; MetaNetX MNXR110813

13. alcophosphamide:NAD+ oxidoreductase, EC 1.1.1.1
   H+ + NADH + Aldophosphamide <=> NAD + Alcophosphamide  (cytosol)
   Genes: sequence_1_819017_816462
   KEGG R08281; MetaNetX MNXR111836

14. 2-phenyl-1,3-propanediol monocarbamate:NAD+ oxidoreductase, EC 1.1.1.1
   NAD + 2-Phenyl-1,3-propanediol monocarbamate <=> H+ + NADH + 3-Carbamoyl-2-phenylpropionaldehyde  (cytosol)
   Genes: sequence_1_819017_816462
   KEGG R08306; MetaNetX MNXR111858

15. 4-hydroxy-5-phenyltetrahydro-1,3-oxazin-2-one:NAD+ oxidoreductase, EC 1.1.1.1
   NAD + 4-Hydroxy-5-phenyltetrahydro-1,3-oxazin-2-one <=> H+ + NADH + 5-Phenyl-1,3-oxazinane-2,4-dione  (cytosol)
   Genes: sequence_1_819017_816462
   KEGG R08310; MetaNetX MNXR111862

16. trans-3-Chloro-2-propene-1-ol:NAD+ oxidoreductase, EC 1.1.1.1
   NAD + trans-3-Chloro-2-propene-1-ol <=> H+ + NADH + 3-Chloroallyl aldehyde  (cytosol)
   Genes: sequence_1_819017_816462
   KEGG R05233; MetaNetX MNXR109409

17. cis-3-Chloro-2-propene-1-ol:NAD+ oxidoreductase, EC 1.1.1.1
   NAD + cis-3-Chloro-2-propene-1-ol <=> H+ + NADH + cis-3-Chloroallyl aldehyde  (cytosol)
   Genes: sequence_1_819017_816462
   KEGG R05234; MetaNetX MNXR109410

Genes: sequence_1_819017_816462, sequence_1_124578_123424

Subsystem: L-valine degradation II